NADH to cytochrome bo oxidase electron transfer I in an organism or community that the file does not name
Subsystem of filtered-Reactions.tbl (DriesClose/Validation-PaRMMoSaHN), a genome-scale metabolic model of an organism or community that the file does not name. It holds 13 reactions and 4 genes.

1. quinone reductase, EC 7.1.1.2, 1.6.5.3
   H+ + NADH + Menaquinone 7 => NAD + mql7  (cytosol)
   Genes: MAHDIM_00650 or MAHDIM_02340

2. NADH:ubiquinone oxidoreductase, EC 7.1.1.2, 1.6.5.3
   H+ + NADH + Q => NAD + QH2  (cytosol)
   Genes: MAHDIM_02340 or MAHDIM_04855 or MAHDIM_04860

3. NADH dehydrogenase (ubiquinone-8 & 3 protons) (periplasm), EC 7.1.1.2, 1.6.5.3
   5 H+ [cytosol] + NADH [cytosol] + Ubiquinone-8 [cytosol] <=> NAD [cytosol] + 4 H+ [extracellular space] + Ubiquinol-8 [cytosol]
   Genes: MAHDIM_02340

4. dihydronicotinamide adenine dinucleotide-coenzyme Q reductase, EC 7.1.1.2, 1.6.5.3
   H+ + NADH + Ubiquinone-8 => NAD + Ubiquinol-8  (cytosol)
   Genes: MAHDIM_02340

5. Complex I dehydrogenase, EC 7.1.1.2, 1.6.5.3
   H+ + NADH + Ubiquinone-6 => NAD + Ubiquinol-6  (cytosol)
   Genes: MAHDIM_02340

6. NADH dehydrogenase (menaquinone-7 & 4 protons), EC 7.1.1.2, 1.6.5.3
   5 H+ [cytosol] + NADH [cytosol] + Menaquinone 7 [cytosol] => NAD [cytosol] + 4 H+ [extracellular space] + mql7 [cytosol]
   Genes: MAHDIM_02340

7. NADH dehydrogenase (methylmenaquinone-7 & 4 protons), EC 7.1.1.2, 1.6.5.3
   5 H+ [cytosol] + NADH [cytosol] + methylmenaquinone 7 [cytosol] <=> NAD [cytosol] + 4 H+ [extracellular space] + methymenaquinol 7 [cytosol]
   Genes: MAHDIM_02340

8. NADH dehydrogenase (menaquinone-8 & 0 protons), EC 7.1.1.2, 1.6.5.3
   H+ + NADH + Menaquinone 8 => NAD + Menaquinol 8  (cytosol)
   Genes: MAHDIM_02340

9. NADH dehydrogenase (menaquinone-8 & 3 protons) (periplasm), EC 7.1.1.2, 1.6.5.3
   NAD [cytosol] + 3 H+ [extracellular space] + Menaquinol 8 [cytosol] => 4 H+ [cytosol] + NADH [cytosol] + Menaquinone 8 [cytosol]
   Genes: MAHDIM_02340

10. NADH dehydrogenase (menaquinone-8 & 2 protons), EC 7.1.1.2, 1.6.5.3
   3 H+ [cytosol] + NADH [cytosol] + Menaquinone 8 [cytosol] => NAD [cytosol] + 2 H+ [extracellular space] + Menaquinol 8 [cytosol]
   Genes: MAHDIM_02340

11. NADH dehydrogenase (demethylmenaquinone-8 & 3 protons) (periplasm), EC 7.1.1.2, 1.6.5.3
   NAD [cytosol] + 3 H+ [extracellular space] + 2-Demethylmenaquinol 8 [cytosol] => 4 H+ [cytosol] + NADH [cytosol] + 2-Demethylmenaquinone 8 [cytosol]
   Genes: MAHDIM_02340

12. quinone reductase, EC 7.1.1.2, 1.6.5.3
   H+ + NADH + 2-Demethylmenaquinone 8 => NAD + 2-Demethylmenaquinol 8  (cytosol)
   Genes: MAHDIM_00650 or MAHDIM_02340

13. NADH dehydrogenase (demethylmenaquinone-8 & 2.8 protons), EC 7.1.1.2, 1.6.5.3
   3.8 H+ [cytosol] + NADH [cytosol] + 2-Demethylmenaquinone 8 [cytosol] => NAD [cytosol] + 2.8 H+ [extracellular space] + 2-Demethylmenaquinol 8 [cytosol]
   Genes: MAHDIM_02340